Transport reactions in Homo sapiens (part 10 of 21)
Subsystem of blankName (saracardoso/Metabolic_Models), a genome-scale metabolic model of Homo sapiens. It holds 4034 reactions and 586 genes.

1540. MAR08945, EC 6.2.1.-
   DHA [extracellular] + Na+ [extracellular] → DHA [cytosol] + Na+ [cytosol]
   Genes: SLC27A6 or SLC27A1 or SLC27A3 or SLC27A4 Closed in the default model.

1541. MAR00364
   DPA [extracellular] → DPA [cytosol]
   Genes: SLC27A6 or FABP3 or SLC27A1 or CD36 or SLC27A3 or FABP2 or FABP1 or FABP7 or FABP5 or SLC27A4 or FABP6 or FABP4 or FABP12 or FABP9

1542. MAR00367
   ATP [cytosol] + DPA [cytosol] + H2O [cytosol] → ADP [cytosol] + DPA [extracellular] + H+ [cytosol] + Pi [cytosol]
   Genes: ABCA1 Closed in the default model.

1543. MAR00282
   eicosanoate [extracellular] → eicosanoate [cytosol]
   Genes: SLC27A6 or FABP3 or SLC27A1 or CD36 or SLC27A3 or FABP2 or FABP1 or FABP7 or FABP5 or SLC27A4 or FABP6 or FABP4 or FABP12 or FABP9 Closed in the default model.

1544. MAR00287
   ATP [cytosol] + eicosanoate [cytosol] + H2O [cytosol] → ADP [cytosol] + eicosanoate [extracellular] + H+ [cytosol] + Pi [cytosol]
   Genes: ABCA1

1545. MAR08942, EC 6.2.1.-
   eicosanoate [extracellular] + Na+ [extracellular] → eicosanoate [cytosol] + Na+ [cytosol]
   Genes: SLC27A6 or SLC27A1 or SLC27A3 or SLC27A4 Closed in the default model.

1546. Uptake of Arachidate (MAR07807)
   ATP [cytosol] + CoA [cytosol] + eicosanoate [extracellular] → AMP [cytosol] + eicosanoyl-CoA [cytosol] + PPi [cytosol]
   Evidence: PMID 10518211, 20086080, 12856180, 26635907 Closed in the default model.

1547. Fatty Acid Intracellular Transport (MAR00075)
   eicosanoyl-CoA [cytosol] ⇌ eicosanoyl-CoA [peroxisome]

1548. MAR00266
   elaidate [extracellular] → elaidate [cytosol]
   Genes: SLC27A6 or FABP3 or SLC27A1 or CD36 or SLC27A3 or FABP2 or FABP1 or FABP7 or FABP5 or SLC27A4 or FABP6 or FABP4 or FABP12 or FABP9
   Evidence: PMID 12856180, 12883891, 11023036, 1554704, 18021224, 4553030, 793184, 8725559, 8781017, 12739169 Closed in the default model.

1549. MAR00269
   ATP [cytosol] + elaidate [cytosol] + H2O [cytosol] → ADP [cytosol] + elaidate [extracellular] + H+ [cytosol] + Pi [cytosol]
   Genes: ABCA1
   Evidence: PMID 16858612

1550. MAR00360
   EPA [extracellular] → EPA [cytosol]
   Genes: SLC27A6 or FABP3 or SLC27A1 or CD36 or SLC27A3 or FABP2 or FABP1 or FABP7 or FABP5 or SLC27A4 or FABP6 or FABP4 or FABP12 or FABP9

1551. MAR00363
   ATP [cytosol] + EPA [cytosol] + H2O [cytosol] → ADP [cytosol] + EPA [extracellular] + H+ [cytosol] + Pi [cytosol]
   Genes: ABCA1 Closed in the default model.

1552. MAR02575
   EPA [cytosol] ⇌ EPA [peroxisome]

1553. MAR02564
   EPA [cytosol] ⇌ EPA [nucleus]

1554. MAR02585, EC 1.14.99.1
   EPA + H+ + NADPH + O2 → (18R)-HEPE + H2O + NADP+  (cytosol)
   Genes: PTGS2 or PTGS1

1555. Transport (ATP-Dependent) into Extracellular Space (MAR11792), EC 3.6.3.44
   (18R)-HEPE [cytosol] + ATP [cytosol] + H2O [cytosol] → ADP [cytosol] + H+ [cytosol] + Pi [cytosol] + (18R)-HEPE [extracellular]
   Genes: ABCC1 or ABCC4
   Evidence: PMID 18353444, 23945567

1556. MAR02569
   EPA [cytosol] ⇌ EPA [endoplasmic reticulum]

1557. MAR00308
   henicosanoic acid [extracellular] → henicosanoic acid [cytosol]
   Genes: SLC27A6 or FABP3 or SLC27A1 or CD36 or SLC27A3 or FABP2 or FABP1 or FABP7 or FABP5 or SLC27A4 or FABP6 or FABP4 or FABP12 or FABP9

1558. MAR00311
   ATP [cytosol] + H2O [cytosol] + henicosanoic acid [cytosol] → ADP [cytosol] + H+ [cytosol] + henicosanoic acid [extracellular] + Pi [cytosol]
   Genes: ABCA1 Closed in the default model.

1559. MAR00187
   lauric acid [extracellular] → lauric acid [cytosol]
   Genes: SLC27A6 or FABP3 or SLC27A1 or CD36 or SLC27A3 or FABP2 or FABP1 or FABP7 or FABP5 or SLC27A4 or FABP6 or FABP4 or FABP12 or FABP9
   Evidence: PMID 12856180, 12883891, 11023036, 1554704, 18021224, 4553030, 793184, 8725559, 8781017, 12739169 Closed in the default model.

1560. MAR00190
   ATP [cytosol] + H2O [cytosol] + lauric acid [cytosol] → ADP [cytosol] + H+ [cytosol] + lauric acid [extracellular] + Pi [cytosol]
   Genes: CA12 or CA2 or CA9 or CA14 or CA6 or CA1 or NAE1 or CA3 or ABCA1 or AP1G1 or CA4 or CA7 or CA5B or CA5A or CA8 or CA13
   Evidence: PMID 16858612

1561. MAR00330
   lignocerate [extracellular] → lignocerate [cytosol]
   Genes: SLC27A6 or FABP3 or SLC27A1 or CD36 or SLC27A3 or FABP2 or FABP1 or FABP7 or FABP5 or SLC27A4 or FABP6 or FABP4 or FABP12 or FABP9
   Evidence: PMID 12856180, 12883891, 11023036, 1554704, 18021224, 4553030, 793184, 8725559, 8781017, 12739169 Closed in the default model.

1562. MAR00335
   ATP [cytosol] + H2O [cytosol] + lignocerate [cytosol] → ADP [cytosol] + H+ [cytosol] + lignocerate [extracellular] + Pi [cytosol]
   Genes: ABCA1
   Evidence: PMID 16858612 Closed in the default model.

1563. MAR08946, EC 6.2.1.-
   lignocerate [extracellular] + Na+ [extracellular] → lignocerate [cytosol] + Na+ [cytosol]
   Genes: SLC27A6 or SLC27A1 or SLC27A3 or SLC27A4 Closed in the default model.

1564. Lignocerate Transport by FATP (MAR09894)
   ATP [cytosol] + CoA [cytosol] + lignocerate [extracellular] → AMP [cytosol] + PPi [cytosol] + tetracosanoyl-CoA [cytosol]
   Genes: SLC27A1 or SLC27A2

1565. MAR03019
   tetracosanoyl-CoA [cytosol] ⇌ tetracosanoyl-CoA [peroxisome]
   Genes: ABCD1

1566. Transport of Lignocericyl Coenzyme A from Cytosol to Peroxisome. (MAR06596)
   ATP [cytosol] + H2O [cytosol] + tetracosanoyl-CoA [cytosol] → ADP [cytosol] + H+ [cytosol] + Pi [cytosol] + tetracosanoyl-CoA [peroxisome]
   Genes: ABCD1 and ABCD2
   Evidence: PMID 17039367, 11248239, 18854420 Closed in the default model.

1567. MAR00396
   linoleate [extracellular] → linoleate [cytosol]
   Genes: SLC27A6 or FABP3 or SLC27A1 or CD36 or SLC27A3 or FABP2 or FABP1 or FABP7 or FABP5 or SLC27A4 or FABP6 or FABP4 or FABP12 or FABP9
   Evidence: PMID 12883891, 12856180, 11023036, 1554704, 18021224, 4553030, 793184, 8725559, 8781017, 12739169 Closed in the default model.

1568. MAR00399
   ATP [cytosol] + H2O [cytosol] + linoleate [cytosol] → ADP [cytosol] + H+ [cytosol] + linoleate [extracellular] + Pi [cytosol]
   Genes: ABCA1
   Evidence: PMID 16858612

1569. Uptake of Linoleic Acid (MAR07152)
   ATP [cytosol] + CoA [cytosol] + linoleate [extracellular] → AMP [cytosol] + linoleoyl-CoA [cytosol] + PPi [cytosol]
   Genes: SLC27A4
   Evidence: PMID 10518211, 20086080, 12856180, 26635907 Closed in the default model.

1570. MAR03013
   ATP [cytosol] + H2O [cytosol] + linoleoyl-CoA [cytosol] → ADP [cytosol] + H+ [cytosol] + linoleoyl-CoA [peroxisome] + Pi [cytosol]
   Genes: IDH3G or PDZD4 or ABCD1 or SLC6A8 or PNCK or DUSP9 or SSR4 or SRPK3 or BCAP31 or PLXNB3 or L1CAM
   Evidence: PMID 18619829

1571. Transport Reaction (MAR02331), EC 2.3.1.15
   linoleoyl-CoA [cytosol] → linoleoyl-CoA [endoplasmic reticulum]
   Evidence: PMID 17466261 Closed in the default model.

1572. MAR00236
   margaric acid [extracellular] → margaric acid [cytosol]
   Genes: SLC27A6 or FABP3 or SLC27A1 or CD36 or SLC27A3 or FABP2 or FABP1 or FABP7 or FABP5 or SLC27A4 or FABP6 or FABP4 or FABP12 or FABP9

1573. MAR00239
   ATP [cytosol] + H2O [cytosol] + margaric acid [cytosol] → ADP [cytosol] + H+ [cytosol] + margaric acid [extracellular] + Pi [cytosol]
   Genes: ABCA1 Closed in the default model.

1574. MAR00304
   mead acid [extracellular] → mead acid [cytosol]
   Genes: SLC27A6 or FABP3 or SLC27A1 or CD36 or SLC27A3 or FABP2 or FABP1 or FABP7 or FABP5 or SLC27A4 or FABP6 or FABP4 or FABP12 or FABP9

1575. MAR00307
   ATP [cytosol] + H2O [cytosol] + mead acid [cytosol] → ADP [cytosol] + H+ [cytosol] + mead acid [extracellular] + Pi [cytosol]
   Genes: ABCA1 Closed in the default model.

1576. MAR00195
   myristic acid [extracellular] → myristic acid [cytosol]
   Genes: SLC27A6 or FABP3 or SLC27A1 or CD36 or SLC27A3 or FABP2 or FABP1 or FABP7 or FABP5 or SLC27A4 or FABP6 or FABP4 or FABP12 or FABP9
   Evidence: PMID 12856180, 12883891, 11023036, 1554704, 18021224, 4553030, 793184, 8725559, 8781017, 12739169 Closed in the default model.

1577. MAR00198
   ATP [cytosol] + H2O [cytosol] + myristic acid [cytosol] → ADP [cytosol] + H+ [cytosol] + myristic acid [extracellular] + Pi [cytosol]
   Genes: ABCA1
   Evidence: PMID 16858612 Closed in the default model.

1578. Uptake of Hexadecanoate (MAR08996)
   ATP [cytosol] + CoA [cytosol] + myristic acid [extracellular] → AMP [cytosol] + myristoyl-CoA [cytosol] + PPi [cytosol]
   Evidence: PMID 10518211, 20086080, 12856180, 26635907

1579. MAR00017
   SMCFA-blood-pool → 0.125 butyrate + 0.125 decanoic acid + 0.125 heptylic acid + 0.125 hexanoic acid + 0.125 nonanoic acid + 0.125 octanoic acid + 0.125 undecylic acid + 0.125 valeric acid  (extracellular) Closed in the default model.

1580. MAR00179
   decanoic acid [extracellular] ⇌ decanoic acid [cytosol]
   Genes: SLC27A6 or FABP3 or SLC27A1 or CD36 or SLC27A3 or FABP2 or FABP1 or FABP7 or FABP5 or SLC27A4 or FABP6 or FABP4 or FABP12 or FABP9
   Evidence: PMID 12856180, 12883891, 11023036, 1554704, 18021224, 4553030, 793184, 8725559, 8781017, 12739169

1581. ATP-Binding Cassette (ABC) Tcdb:3.A.1.211.1 (MAR02386), EC 1.3.1.27
   ATP [cytosol] + decanoic acid [cytosol] + H2O [cytosol] → ADP [cytosol] + decanoic acid [extracellular] + H+ [cytosol] + Pi [cytosol]
   Genes: ABCA1
   Evidence: PMID 16858612 Closed in the default model.

1582. MAR00170
   heptylic acid [extracellular] → heptylic acid [cytosol]
   Genes: SLC27A6 or FABP3 or SLC27A1 or CD36 or SLC27A3 or FABP2 or FABP1 or FABP7 or FABP5 or SLC27A4 or FABP6 or FABP4 or FABP12 or FABP9 Closed in the default model.

1583. MAR00167
   hexanoic acid [extracellular] ⇌ hexanoic acid [cytosol]
   Genes: SLC27A6 or FABP3 or SLC27A1 or CD36 or SLC27A3 or FABP2 or FABP1 or FABP7 or FABP5 or SLC27A4 or FABP6 or FABP4 or FABP12 or FABP9

1584. MAR00176
   nonanoic acid [extracellular] → nonanoic acid [cytosol]
   Genes: SLC27A6 or FABP3 or SLC27A1 or CD36 or SLC27A3 or FABP2 or FABP1 or FABP7 or FABP5 or SLC27A4 or FABP6 or FABP4 or FABP12 or FABP9 Closed in the default model.

1585. MAR00173
   octanoic acid [extracellular] ⇌ octanoic acid [cytosol]
   Genes: SLC27A6 or FABP3 or SLC27A1 or CD36 or SLC27A3 or FABP2 or FABP1 or FABP7 or FABP5 or SLC27A4 or FABP6 or FABP4 or FABP12 or FABP9

1586. MAR00183
   undecylic acid [extracellular] → undecylic acid [cytosol]
   Genes: SLC27A6 or FABP3 or SLC27A1 or CD36 or SLC27A3 or FABP2 or FABP1 or FABP7 or FABP5 or SLC27A4 or FABP6 or FABP4 or FABP12 or FABP9 Closed in the default model.

1587. MAR00164
   valeric acid [extracellular] ⇌ valeric acid [cytosol]
   Genes: SLC27A6 or FABP3 or SLC27A1 or CD36 or SLC27A3 or FABP2 or FABP1 or FABP7 or FABP5 or SLC27A4 or FABP6 or FABP4 or FABP12 or FABP9

1588. MAR00440
   phytanic acid [extracellular] → phytanic acid [cytosol]

1589. MAR03478
   phytanic acid [cytosol] → phytanic acid [peroxisome]

1590. MAR00470
   ATP [cytosol] + bile-PC pool [cytosol] + H2O [cytosol] → ADP [cytosol] + bile-PC pool [extracellular] + H+ [cytosol] + Pi [cytosol]
   Genes: ABCB4
   Evidence: PMID 12663868, 16622704, 17404808 Closed in the default model.

1591. MAR00770
   glucosylceramide pool [cytosol] ⇌ glucosylceramide pool [extracellular]
   Genes: GLTP

1592. Endocytosis of Glucosylceramide (MAR12055)
   ATP [Golgi apparatus] + glucosylceramide pool [extracellular] + H2O [Golgi apparatus] → ADP [Golgi apparatus] + glucosylceramide pool [Golgi apparatus] + H+ [Golgi apparatus] + Pi [Golgi apparatus] Closed in the default model.

1593. MAR08146
   glucosylceramide pool [cytosol] ⇌ glucosylceramide pool [Golgi apparatus]
   Genes: CERT1

1594. Vesicle Transport of Glucosylceramide from Golgi to Extracellular (MAR12054)
   glucosylceramide pool [Golgi apparatus] → glucosylceramide pool [extracellular]

1595. Endocytosis of Glucosylceramide (MAR12056)
   ATP [lysosome] + glucosylceramide pool [extracellular] + H2O [lysosome] → ADP [lysosome] + glucosylceramide pool [lysosome] + H+ [lysosome] + Pi [lysosome] Closed in the default model.

1596. MAR00769
   glucosylceramide pool [cytosol] ⇌ glucosylceramide pool [lysosome]

1597. MAR00782
   sphingosine-1-phosphate [cytosol] ⇌ sphingosine-1-phosphate [extracellular]

1598. MAR03858
   D-lactate [extracellular] + H+ [extracellular] → D-lactate [cytosol] + H+ [cytosol]
   Genes: SLC16A8 or SLC16A6 or SLC16A7 or SLC16A3 or SLC16A1 or SLC16A4 or SLC16A5

1599. MAR08513
   D-lactate [cytosol] + H+ [cytosol] ⇌ D-lactate [mitochondria] + H+ [mitochondria]
   Genes: SLC16A1

1600. MAR03959
   O2- [cytosol] ⇌ O2- [extracellular]

1601. MAR03964
   ATP + H2O → ADP + H+ + Pi  (cytosol) Closed in the default model.

1602. MAR04062
   pyridoxal [cytosol] ⇌ pyridoxal [extracellular]
   Evidence: PMID 14977409, 4469603

1603. MAR04063
   pyridoxal-phosphate [cytosol] ⇌ pyridoxal-phosphate [extracellular]
   Evidence: PMID 14977409

1604. MAR04249
   xanthurenate [cytosol] ⇌ xanthurenate [extracellular]
   Evidence: PMID 18124509, 6027578

1605. MAR04432
   methylimidazoleacetic acid [cytosol] ⇌ methylimidazoleacetic acid [extracellular]

1606. MAR04847
   adenine [cytosol] → adenine [extracellular]
   Genes: SLC29A2
   Evidence: PMID 12838422, 168203, 3728675, 8438778, 12006583, 14747464, 16595656, 17187757, 17279066, 6778226, 7479738, 7419607, 1260500 Closed in the default model.

1607. MAR04848
   hypoxanthine [cytosol] ⇌ hypoxanthine [extracellular]
   Genes: SLC29A2
   Evidence: PMID 12838422, 168203, 3728675, 8438778, 12006583, 14747464, 16595656, 17187757, 17279066, 6778226, 7479738, 7419607, 1260500

1608. MAR04873
   NH3 [cytosol] → NH3 [extracellular]
   Genes: RHAG
   Evidence: PMID 3888072 Closed in the default model.

1609. MAR04882
   uracil [cytosol] ⇌ uracil [extracellular]
   Genes: SLC29A2
   Evidence: PMID 12838422, 168203, 3728675, 8438778, 12006583, 14747464, 16595656, 17187757, 17279066, 6778226, 7479738, 7419607, 1260500

1610. MAR04885
   H2O [cytosol] → H2O [extracellular]
   Genes: AQP6 or SLC5A1 or AQP8 or AQP10 or AQP5 or AQP7 or AQP3 or AQP2 or AQP4 or AQP1 or AQP7B
   Evidence: PMID 3888072, 4684694 Closed in the default model.

1611. MAR04896
   O2 [cytosol] → O2 [extracellular] Closed in the default model.

1612. MAR04910
   3 Na+ [extracellular] + Pi [extracellular] → 3 Na+ [cytosol] + Pi [cytosol]
   Genes: SLC17A2 or SLC17A3 or SLC17A1 or SLC34A1 or SLC17A4 or SLC34A2
   Evidence: PMID 12750889, 12759754, 12806205, 12811560 Closed in the default model.

1613. MAR04911
   3 Na+ [extracellular] + 2 Pi [extracellular] → 3 Na+ [cytosol] + 2 Pi [cytosol]
   Genes: SLC20A1 or SLC20A2 Closed in the default model.

1614. MAR04912
   2 Na+ [extracellular] + Pi [extracellular] → 2 Na+ [cytosol] + Pi [cytosol]
   Genes: SLC20A1 or SLC20A2 or SLC34A3 Closed in the default model.

1615. MAR04919
   CO2 [cytosol] ⇌ CO2 [extracellular]
   Evidence: PMID 3888072, 911815

1616. MAR04938
   3 Na+ [extracellular] + succinate [extracellular] → 3 Na+ [cytosol] + succinate [cytosol]
   Genes: SLC13A3
   Evidence: PMID 12739168, 12915942

1617. MAR04939
   2 Na+ [extracellular] + succinate [extracellular] → 2 Na+ [cytosol] + succinate [cytosol]
   Genes: SLC13A2 Closed in the default model.

1618. MAR04947
   UTP [cytosol] ⇌ UTP [extracellular]
   Evidence: PMID 179827, 9305892

1619. MAR04948
   acetaldehyde [cytosol] ⇌ acetaldehyde [extracellular]

1620. MAR04949
   urea [cytosol] → urea [extracellular]
   Genes: AQP9 or SLC14A2 or SLC14A1
   Evidence: PMID 10505683, 10747366, 11546670, 12571750, 12856182, 8514890, 9124577 Closed in the default model.

1621. MAR08861
   H2O [cytosol] + urea [cytosol] ⇌ H2O [extracellular] + urea [extracellular]
   Genes: SLC14A2 or SLC14A1

1622. MAR04969
   nicotinamide [cytosol] ⇌ nicotinamide [extracellular]
   Evidence: PMID 17928533

1623. MAR04980
   thymine [cytosol] → thymine [extracellular]
   Genes: SLC29A2
   Evidence: PMID 12838422, 168203, 3728675, 8438778, 12006583, 14747464, 16595656, 17187757, 17279066, 6778226, 7479738, 7419607, 1260500 Closed in the default model.

1624. MAR04985
   guanine [cytosol] → guanine [extracellular]
   Genes: SLC29A2
   Evidence: PMID 12838422, 168203, 3728675, 8438778, 12006583, 14747464, 16595656, 17187757, 17279066, 6778226, 7479738, 7419607, 1260500 Closed in the default model.

1625. MAR04990
   H2S [cytosol] ⇌ H2S [extracellular]

1626. MAR04993
   pyridoxine [cytosol] ⇌ pyridoxine [extracellular]
   Evidence: PMID 14977409

1627. MAR04994
   spermidine [cytosol] ⇌ spermidine [extracellular]
   Genes: SLC22A1
   Evidence: PMID 1526979

1628. MAR04996
   glucosamine [extracellular] → glucosamine [cytosol]
   Genes: SLC2A1 or SLC2A2 or SLC2A4
   Evidence: PMID 12750891

1629. MAR05000
   ethanol [cytosol] ⇌ ethanol [extracellular]

1630. MAR05002
   ribitol [cytosol] ⇌ ribitol [extracellular]
   Evidence: PMID 15234337

1631. MAR05005
   bilirubin [extracellular] + Na+ [extracellular] → bilirubin [cytosol] + Na+ [cytosol]
   Genes: CP
   Evidence: PMID 11023036, 1554704, 18021224, 4553030, 8725559 Closed in the default model.

1632. MAR05009
   NO [cytosol] ⇌ NO [extracellular]

1633. MAR05010
   pyridoxamine [cytosol] ⇌ pyridoxamine [extracellular]
   Evidence: PMID 14977409

1634. MAR05011
   methylglyoxal [cytosol] ⇌ methylglyoxal [extracellular]

1635. MAR05020
   D-3-amino-isobutanoate [cytosol] → D-3-amino-isobutanoate [extracellular]

1636. MAR05023
   NH4+ [cytosol] ⇌ NH4+ [extracellular]
   Genes: RHAG

1637. MAR05198
   albumin [cytosol] → albumin [extracellular]
   Evidence: PMID 15843442, 2396980, 3578517, 9160046 Closed in the default model.

1638. MAR05197
   albumin [extracellular] → albumin [lysosome]
   Evidence: PMID 15843442, 2396980, 3578517, 9160046 Closed in the default model.

1639. MAR05200
   antichymotrypsin [cytosol] → antichymotrypsin [extracellular] Closed in the default model.

1640. MAR05199
   antichymotrypsin [extracellular] → antichymotrypsin [lysosome] Closed in the default model.

1641. MAR05202
   antitrypsin [cytosol] → antitrypsin [extracellular]
   Evidence: PMID 12023832, 15843442, 2396980, 3578517, 7544533, 9160046 Closed in the default model.

1642. MAR05201
   antitrypsin [extracellular] → antitrypsin [lysosome]
   Evidence: PMID 12023832, 15843442, 2396980, 3578517, 7544533, 9160046 Closed in the default model.

1643. MAR05206
   apoA1 [cytosol] ⇌ apoA1 [extracellular]
   Evidence: PMID 15976321, 16680030

1644. MAR05204
   apoA1 [extracellular] → apoA1 [lysosome]
   Evidence: PMID 12006608 Closed in the default model.

1645. MAR05213
   fibrinogen [cytosol] → fibrinogen [extracellular]
   Evidence: PMID 10766195, 11460506, 18676163, 2695254 Closed in the default model.

1646. MAR05212
   fibrinogen [extracellular] → fibrinogen [lysosome]
   Evidence: PMID 10766195, 11460506, 18676163, 2695254 Closed in the default model.

1647. MAR05215
   haptoglobin [cytosol] → haptoglobin [extracellular] Closed in the default model.

1648. MAR05214
   haptoglobin [extracellular] → haptoglobin [lysosome] Closed in the default model.

1649. MAR05216
   plasminogen [cytosol] → plasminogen [extracellular] Closed in the default model.

1650. MAR05217
   plasminogen [extracellular] → plasminogen [lysosome] Closed in the default model.

1651. MAR05219
   prothrombin [cytosol] → prothrombin [extracellular] Closed in the default model.

1652. MAR05218
   prothrombin [extracellular] → prothrombin [lysosome] Closed in the default model.

1653. MAR05221
   MAM00186c [cytosol] ⇌ MAM00186s [extracellular]

1654. MAR05220
   MAM00186s [extracellular] → MAM00186l [lysosome] Closed in the default model.

1655. MAR05231
   LPL [cytosol] → LPL [extracellular] Closed in the default model.

1656. MAR05232
   HDL remnant [extracellular] → HDL remnant [lysosome] Closed in the default model.

1657. MAR05236
   HDL [endoplasmic reticulum] → HDL [extracellular]

1658. MAR05237
   LDL remnant [extracellular] → LDL remnant [lysosome]

1659. MAR05240
   LDL [endoplasmic reticulum] → LDL [extracellular] Closed in the default model.

1660. MAR05246
   chylomicron remnant [extracellular] → chylomicron remnant [lysosome]
   Genes: LDLR

1661. MAR05295, EC 3.6.3.9
   ATP [cytosol] + H2O [cytosol] + K+ [extracellular] + Na+ [cytosol] → ADP [cytosol] + H+ [cytosol] + K+ [cytosol] + Na+ [extracellular] + Pi [cytosol]
   Genes: (ATP1B4 and FXYD2 and ATP1A1) or (ATP1A2 and ATP1B2 and FXYD2) or (ATP1A2 and ATP1B3 and FXYD2) or (ATP1B4 and ATP1A3 and FXYD2) or (ATP1A3 and FXYD2 and ATP1B1) or (ATP1A3 and ATP1B2 and FXYD2) or (ATP1B3 and ATP1A3 and FXYD2) or (ATP1B4 and ATP1A4 and FXYD2) or (ATP1A4 and FXYD2 and ATP1B1) or (ATP1B2 and ATP1A4 and FXYD2) or (ATP1B3 and ATP1A4 and FXYD2) or (FXYD2 and ATP1B1 and ATP1A1) or (ATP1B2 and FXYD2 and ATP1A1) or (ATP1B3 and FXYD2 and ATP1A1) or (ATP1A2 and ATP1B4 and FXYD2) or (ATP1A2 and FXYD2 and ATP1B1)
   Evidence: PMID 2835623, 6258180 Closed in the default model.

1662. MAR05296
   methanol [cytosol] ⇌ methanol [extracellular]

1663. MAR05303
   ATP [cytosol] ⇌ ATP [extracellular]
   Evidence: PMID 10913128, 11147574, 11557556, 12269403, 14613890, 15210701, 15958381, 17124168, 179827, 18697206, 3031070, 3244197, 9305892

1664. MAR05413
   H+ [extracellular] + Pi [extracellular] → H+ [cytosol] + Pi [cytosol]
   Genes: SLC20A1 or SLC20A2 Closed in the default model.

1665. MAR05429
   ATP [cytosol] + H2O [cytosol] + 2 K+ [extracellular] + 3 Na+ [cytosol] → ADP [cytosol] + H+ [cytosol] + 2 K+ [cytosol] + 3 Na+ [extracellular] + Pi [cytosol]
   Genes: (ATP1B4 and FXYD2 and ATP1A1) or (ATP1A2 and ATP1B2 and FXYD2) or (ATP1A2 and ATP1B3 and FXYD2) or (ATP1B4 and ATP1A3 and FXYD2) or (ATP1A3 and FXYD2 and ATP1B1) or (ATP1A3 and ATP1B2 and FXYD2) or (ATP1B3 and ATP1A3 and FXYD2) or (ATP1B4 and ATP1A4 and FXYD2) or (ATP1A4 and FXYD2 and ATP1B1) or (ATP1B2 and ATP1A4 and FXYD2) or (ATP1B3 and ATP1A4 and FXYD2) or (FXYD2 and ATP1B1 and ATP1A1) or (ATP1B2 and FXYD2 and ATP1A1) or (ATP1B3 and FXYD2 and ATP1A1) or (ATP1A2 and ATP1B4 and FXYD2) or (ATP1A2 and FXYD2 and ATP1B1) Closed in the default model.

1666. MAR05430
   H+ [cytosol] + Na+ [extracellular] → H+ [extracellular] + Na+ [cytosol]
   Genes: SLC9A3 or SLC9A1 or SLC9A2 or SLC9A5 or SLC9A4 or SLC9A9 Closed in the default model.

1667. MAR05433
   K+ [cytosol] → K+ [extracellular]
   Genes: (ABCC8 and KCNJ8) or (ABCC9 and KCNJ8) or (ABCC8 and KCNJ11) or (ABCC9 and KCNJ11) Closed in the default model.

1668. MAR05435
   2 Na+ [extracellular] + taurolithocholate [extracellular] → 2 Na+ [cytosol] + taurolithocholate [cytosol]
   Genes: SLC10A1 or SLC10A2
   Evidence: PMID 11076396, 11819755, 17404808, 6384004 Closed in the default model.

1669. MAR05436
   glycolithocholate [extracellular] + 2 Na+ [extracellular] → glycolithocholate [cytosol] + 2 Na+ [cytosol]
   Genes: SLC10A1 or SLC10A2
   Evidence: PMID 11076396, 11819755, 17404808, 6384004 Closed in the default model.

1670. MAR05437
   2 Na+ [extracellular] + tauroursodeoxycholate [extracellular] → 2 Na+ [cytosol] + tauroursodeoxycholate [cytosol]
   Genes: SLC10A1 or SLC10A2
   Evidence: PMID 11076396, 11819755, 17404808, 6384004 Closed in the default model.

1671. MAR05438
   glycoursodeoxycholate [extracellular] + 2 Na+ [extracellular] → glycoursodeoxycholate [cytosol] + 2 Na+ [cytosol]
   Genes: SLC10A1 or SLC10A2
   Evidence: PMID 11076396, 11819755, 17404808, 6384004 Closed in the default model.

1672. MAR05440
   bilirubin [extracellular] → bilirubin [cytosol]
   Evidence: PMID 12883891, 12856180, 11023036, 1554704, 18021224, 4553030, 793184, 8725559, 8781017, 12739169 Closed in the default model.

1673. MAR05993
   citrate [extracellular] + H+ [extracellular] → citrate [cytosol] + H+ [cytosol] Closed in the default model.

1674. MAR05994
   citrate [extracellular] + Na+ [extracellular] → citrate [cytosol] + Na+ [cytosol]
   Genes: SLC13A2 or SLC13A5

1675. MAR05995
   citrate [extracellular] + 2 Na+ [extracellular] → citrate [cytosol] + 2 Na+ [cytosol]
   Genes: SLC13A2 Closed in the default model.

1676. MAR05996
   citrate [extracellular] + 3 Na+ [extracellular] → citrate [cytosol] + 3 Na+ [cytosol]
   Genes: SLC7A6 or SLC13A3
   Evidence: PMID 12739168, 12915942 Closed in the default model.

1677. MAR05997
   citrate [extracellular] + 4 Na+ [extracellular] → citrate [cytosol] + 4 Na+ [cytosol]
   Genes: SLC13A5
   Evidence: PMID 12915942 Closed in the default model.

1678. MAR06057
   Na+ [extracellular] + Pi [extracellular] → Na+ [cytosol] + Pi [cytosol]
   Genes: SLC17A1
   Evidence: PMID 12811560 Closed in the default model.

1679. MAR06247
   prostaglandin F2alpha [extracellular] → prostaglandin F2alpha [cytosol]
   Genes: SLC22A2 or SLC22A3 or SLCO2A1 or SLC22A1
   Evidence: PMID 12883891, 12856180, 11023036, 1554704, 18021224, 4553030, 793184, 8725559, 8781017, 12739169 Closed in the default model.

1680. MAR06252
   20-hydroxy-arachidonate [cytosol] → 20-hydroxy-arachidonate [extracellular]
   Evidence: PMID 12883891, 12856180, 11023036, 1554704, 18021224, 4553030, 793184, 8725559, 8781017, 12739169 Closed in the default model.

1681. MAR06266
   prostaglandin D2 [extracellular] → prostaglandin D2 [cytosol]
   Genes: SLCO2A1
   Evidence: PMID 12883891, 12856180, 11023036, 1554704, 18021224, 4553030, 793184, 8725559, 8781017, 12739169 Closed in the default model.

1682. MAR06406
   ATP [cytosol] + H2O [cytosol] + lipoic acid [extracellular] + 2 Na+ [extracellular] → ADP [cytosol] + H+ [cytosol] + lipoic acid [cytosol] + 2 Na+ [cytosol] + Pi [cytosol]
   Genes: SLC5A6
   Evidence: PMID 16415531 Closed in the default model.

1683. MAR06424
   alpha-tocotrienol [cytosol] ⇌ alpha-tocotrienol [extracellular]

1684. MAR06439
   gamma-tocotrienol [extracellular] → gamma-tocotrienol [cytosol]

1685. MAR06440
   gamma-tocotrienol [cytosol] → gamma-tocotrienol [endoplasmic reticulum] Closed in the default model.

1686. MAR06462
   gamma-tocopherol [cytosol] ⇌ gamma-tocopherol [extracellular]

1687. MAR06474
   alpha-tocopherol [cytosol] ⇌ alpha-tocopherol [extracellular]
   Genes: NPC1L1 and SCARB1

1688. MAR06512
   FAD [cytosol] ⇌ FAD [extracellular]
   Genes: MTREX or PHPT1 or MTMR1 or PLPP1 or TRNT1 or MTMR2 or SGPP1 or MTMR6 or PLPP2 or PLPP3 or SGPP2
   Evidence: PMID 14977409, 17466261

1689. MAR06516
   hydrogen-cyanide [cytosol] ⇌ hydrogen-cyanide [extracellular]

1690. MAR06628
   retinol [extracellular] → retinol [cytosol]
   Genes: (RBP1 and STRA6 and RBP4) or (RBP2 and STRA6 and RBP4)

1691. MAR06629
   retinol [cytosol] ⇌ retinol [endoplasmic reticulum]

1692. MAR07109
   benzo[a]pyrene [extracellular] → benzo[a]pyrene [cytosol] Closed in the default model.

1693. MAR07111
   naphthalene [extracellular] → naphthalene [cytosol] Closed in the default model.

1694. MAR07113
   aflatoxin B1 [extracellular] → aflatoxin B1 [cytosol] Closed in the default model.

1695. MAR07115
   trichloroethene [extracellular] → trichloroethene [cytosol] Closed in the default model.

1696. MAR07117
   bromobenzene [extracellular] → bromobenzene [cytosol] Closed in the default model.

1697. MAR07119
   7,12-dimethylbenz[a]anthracene [extracellular] → 7,12-dimethylbenz[a]anthracene [cytosol] Closed in the default model.

1698. MAR07121
   4-(n-nitrosomethylamino)-1-(3-pyridyl)-1-butanone [extracellular] → 4-(n-nitrosomethylamino)-1-(3-pyridyl)-1-butanone [cytosol]

1699. MAR07123
   1-nitronaphthalene [extracellular] → 1-nitronaphthalene [cytosol] Closed in the default model.

1700. MAR07125
   1,1-dichloroethylene [extracellular] → 1,1-dichloroethylene [cytosol] Closed in the default model.

1701. MAR07127
   1,2-dibromoethane [extracellular] → 1,2-dibromoethane [cytosol] Closed in the default model.

1702. MAR07223
   heparan sulfate proteoglycan [Golgi apparatus] → heparan sulfate proteoglycan [extracellular]

1703. MAR07224
   heparan sulfate proteoglycan [extracellular] → heparan sulfate proteoglycan [lysosome]

1704. MAR07253
   xylitol [cytosol] ⇌ xylitol [extracellular]

1705. MAR07372
   keratan sulfate I [Golgi apparatus] → keratan sulfate I [extracellular] Closed in the default model.

1706. MAR07374
   keratan sulfate I [extracellular] → keratan sulfate I [lysosome]

1707. MAR07453
   keratan sulfate II (core 2-linked) [Golgi apparatus] → keratan sulfate II (core 2-linked) [extracellular] Closed in the default model.

1708. MAR07454
   keratan sulfate II (core 2-linked) [extracellular] → keratan sulfate II (core 2-linked) [lysosome]

1709. MAR07482
   keratan sulfate II (core 4-linked) [Golgi apparatus] → keratan sulfate II (core 4-linked) [extracellular] Closed in the default model.

1710. MAR07483
   keratan sulfate II (core 4-linked) [extracellular] → keratan sulfate II (core 4-linked) [lysosome]

1711. MAR07499
   chondroitin sulfate A (GalNAc4S-GlcA) proteoglycan [Golgi apparatus] → chondroitin sulfate A (GalNAc4S-GlcA) proteoglycan [extracellular]
   Genes: SLC29A2 Closed in the default model.

1712. MAR07500
   chondroitin sulfate A (GalNAc4S-GlcA) proteoglycan [extracellular] → chondroitin sulfate A (GalNAc4S-GlcA) proteoglycan [lysosome]

1713. MAR07511
   chondroitin sulfate B - dermatan sulfate (IdoA2S-GalNAc4S) proteoglycan [Golgi apparatus] → chondroitin sulfate B - dermatan sulfate (IdoA2S-GalNAc4S) proteoglycan [extracellular] Closed in the default model.

1714. MAR07512
   chondroitin sulfate B - dermatan sulfate (IdoA2S-GalNAc4S) proteoglycan [extracellular] → chondroitin sulfate B - dermatan sulfate (IdoA2S-GalNAc4S) proteoglycan [lysosome]

1715. MAR07523
   chondroitin sulfate C (GalNAc6S-GlcA) proteoglycan [Golgi apparatus] → chondroitin sulfate C (GalNAc6S-GlcA) proteoglycan [extracellular] Closed in the default model.

1716. MAR07524
   chondroitin sulfate C (GalNAc6S-GlcA) proteoglycan [extracellular] → chondroitin sulfate C (GalNAc6S-GlcA) proteoglycan [lysosome]

1717. MAR07539
   chondroitin sulfate D (GlcNAc6S-GlcA2S) proteoglycan [Golgi apparatus] → chondroitin sulfate D (GlcNAc6S-GlcA2S) proteoglycan [extracellular] Closed in the default model.

1718. MAR07540
   chondroitin sulfate D (GlcNAc6S-GlcA2S) proteoglycan [extracellular] → chondroitin sulfate D (GlcNAc6S-GlcA2S) proteoglycan [lysosome]

1719. MAR07555
   chondroitin sulfate E (GalNAc4,6diS-GlcA) proteoglycan [Golgi apparatus] → chondroitin sulfate E (GalNAc4,6diS-GlcA) proteoglycan [extracellular]

1720. MAR07556
   chondroitin sulfate E (GalNAc4,6diS-GlcA) proteoglycan [extracellular] → chondroitin sulfate E (GalNAc4,6diS-GlcA) proteoglycan [lysosome]

1721. MAR07579
   PA6 [Golgi apparatus] → PA6 [extracellular]

1722. MAR07581
   PA6 [extracellular] → PA6 [lysosome]

1723. MAR07583
   n2m2nmasn [Golgi apparatus] ⇌ n2m2nmasn [extracellular]

1724. MAR07584
   n2m2nmasn [extracellular] → n2m2nmasn [lysosome]

1725. MAR07608
   2-acetyl-1-alkyl-sn-glycero-3-phosphocholine [cytosol] ⇌ 2-acetyl-1-alkyl-sn-glycero-3-phosphocholine [extracellular]

1726. MAR07609
   1-organyl-2-lyso-sn-glycero-3-phosphocholine [cytosol] → 1-organyl-2-lyso-sn-glycero-3-phosphocholine [extracellular] Closed in the default model.

1727. MAR07634
   3 5-hydroxy-L-tryptophan [cytosol] + 2 ATP [cytosol] + 2 H2O [cytosol] → 3 5-hydroxy-L-tryptophan [extracellular] + 2 ADP [cytosol] + 2 H+ [cytosol] + 2 Pi [cytosol]
   Genes: SLC18A1 or SLC18A2

1728. MAR07635
   3 adrenaline [cytosol] + 2 ATP [cytosol] + 2 H2O [cytosol] → 2 ADP [cytosol] + 3 adrenaline [extracellular] + 2 H+ [cytosol] + 2 Pi [cytosol]
   Genes: SLC18A1 or SLC18A2 Closed in the default model.

1729. MAR09192
   adrenaline [cytosol] ⇌ adrenaline [extracellular]
   Genes: SLC22A2 or SLC29A4 or SLC22A1

1730. MAR07679
   1-methylnicotinamide [cytosol] + ATP [cytosol] + H2O [cytosol] → 1-methylnicotinamide [extracellular] + ADP [cytosol] + H+ [cytosol] + Pi [cytosol] Closed in the default model.

1731. MAR09618
   1-methylnicotinamide [cytosol] ⇌ 1-methylnicotinamide [extracellular]
   Genes: SLC22A2 or SLC22A1

1732. MAR07680
   cys-gly [extracellular] + 2 H+ [extracellular] → cys-gly [cytosol] + 2 H+ [cytosol]
   Genes: SLC15A1 or SLC15A2 Closed in the default model.

1733. MAR07690
   PNP [cytosol] → PNP [extracellular] Closed in the default model.

1734. MAR07691
   ATP [cytosol] + cAMP [cytosol] + H2O [cytosol] → ADP [cytosol] + cAMP [extracellular] + H+ [cytosol] + Pi [cytosol]
   Genes: ABCC5 or ABCC11 or ABCC4

1735. MAR07692
   ATP [cytosol] + cGMP [cytosol] + H2O [cytosol] → ADP [cytosol] + cGMP [extracellular] + H+ [cytosol] + Pi [cytosol]
   Genes: ABCC5 or ABCC11 or ABCC4

1736. MAR07735
   heme [cytosol] ⇌ heme [extracellular]
   Genes: SLC46A1
   Evidence: PMID 17129779

1737. MAR07774
   NAD+ [cytosol] → NAD+ [extracellular]

1738. MAR07781
   ADP [cytosol] → ADP [extracellular] Closed in the default model.

1739. MAR07787
   CTP [cytosol] → CTP [extracellular] Closed in the default model.

1740. MAR07798
   CO [cytosol] ⇌ CO [extracellular]

1741. MAR07896
   ethanolamine [cytosol] ⇌ ethanolamine [extracellular]

1742. MAR07898
   ITP [cytosol] → ITP [extracellular] Closed in the default model.

1743. MAR07900
   dITP [cytosol] ⇌ dITP [extracellular]

1744. MAR07903
   malonate [cytosol] → malonate [extracellular] Closed in the default model.

1745. MAR07904
   Na+ [extracellular] + selenate [extracellular] → Na+ [cytosol] + selenate [cytosol]
   Genes: SLC13A1

1746. MAR07905
   ADP-ribose [cytosol] ⇌ ADP-ribose [extracellular]
   Genes: CD38

1747. MAR07906
   dihydroneopterin [cytosol] → dihydroneopterin [extracellular] Closed in the default model.

1748. MAR07961
   6beta-hydroxytestosterone [cytosol] → 6beta-hydroxytestosterone [extracellular] Closed in the default model.

1749. MAR07964
   ATP [cytosol] + estrone-glucuronide [cytosol] + H2O [cytosol] → ADP [cytosol] + estrone-glucuronide [extracellular] + H+ [cytosol] + Pi [cytosol]
   Genes: ABCC3 Closed in the default model.

1750. MAR07967
   androsterone-glucuronide [cytosol] + ATP [cytosol] + H2O [cytosol] → ADP [cytosol] + androsterone-glucuronide [extracellular] + H+ [cytosol] + Pi [cytosol]
   Genes: ABCC1

1751. MAR07975
   5alpha-dihydrotestosterone-sulfate [cytosol] ⇌ 5alpha-dihydrotestosterone-sulfate [extracellular]

1752. MAR07979
   testosterone sulfate [cytosol] → testosterone sulfate [extracellular] Closed in the default model.

1753. MAR07982
   ATP [cytosol] + etiocholan-3alpha-ol-17-one 3-glucuronide [cytosol] + H2O [cytosol] → ADP [cytosol] + etiocholan-3alpha-ol-17-one 3-glucuronide [extracellular] + H+ [cytosol] + Pi [cytosol]
   Genes: ABCC1

1754. MAR07986
   16-glucuronide-estriol [cytosol] + ATP [cytosol] + H2O [cytosol] → 16-glucuronide-estriol [extracellular] + ADP [cytosol] + H+ [cytosol] + Pi [cytosol]
   Genes: ABCC1 Closed in the default model.

1755. MAR07990
   5alpha-dihydrotestosterone-glucuronide [cytosol] + ATP [cytosol] + H2O [cytosol] → 5alpha-dihydrotestosterone-glucuronide [extracellular] + ADP [cytosol] + H+ [cytosol] + Pi [cytosol]
   Genes: ABCC1 Closed in the default model.

1756. MAR07994
   vitamin D2 [cytosol] ⇌ vitamin D2 [extracellular]

1757. MAR07997
   25-hydroxyvitamin D2 [cytosol] ⇌ 25-hydroxyvitamin D2 [extracellular]

1758. MAR08010
   calcidiol [cytosol] ⇌ calcidiol [extracellular]

1759. MAR08023
   [protein]-L-lysine [cytosol] → [protein]-L-lysine [extracellular] Closed in the default model.

1760. Peptide (Lysine) Nuclear Transport via Diffusion (MAR01597), EC 3.1.4.17
   [protein]-L-lysine [extracellular] → [protein]-L-lysine [nucleus] Closed in the default model.

1761. MAR08024
   [protein]-L-lysine [cytosol] ⇌ [protein]-L-lysine [nucleus]

1762. MAR08031
   debrisoquin [cytosol] ⇌ debrisoquin [extracellular]
   Genes: SLC22A2

1763. MAR08033
   4-hydroxy-debrisoquine [cytosol] ⇌ 4-hydroxy-debrisoquine [extracellular]

1764. MAR08035
   4-nitrocatechol [cytosol] → 4-nitrocatechol [extracellular] Closed in the default model.

1765. MAR08039
   coumarin [cytosol] → coumarin [extracellular] Closed in the default model.

1766. MAR08041
   umbelliferone [cytosol] → umbelliferone [extracellular] Closed in the default model.

1767. MAR08042
   antipyrine [cytosol] ⇌ antipyrine [extracellular]

1768. MAR08044
   edaravone [cytosol] ⇌ edaravone [extracellular]

1769. MAR08045
   omeprazole [cytosol] ⇌ omeprazole [extracellular]

1770. MAR08047
   5-hydroxy-omeprazole [cytosol] ⇌ 5-hydroxy-omeprazole [extracellular]

1771. MAR08048
   paclitaxel [cytosol] → paclitaxel [extracellular] Closed in the default model.

1772. MAR08050
   6-hydroxypaclitaxel [cytosol] → 6-hydroxypaclitaxel [extracellular] Closed in the default model.

1773. MAR08051
   tolbutamide [cytosol] → tolbutamide [extracellular] Closed in the default model.

1774. MAR08053
   4-hydroxy-tolbutamide [cytosol] → 4-hydroxy-tolbutamide [extracellular] Closed in the default model.

1775. MAR08054
   nifedipine [cytosol] → nifedipine [extracellular] Closed in the default model.

1776. MAR08056
   hydroxy-nifedipine [cytosol] → hydroxy-nifedipine [extracellular] Closed in the default model.

1777. MAR08057
   ebastine [cytosol] → ebastine [extracellular] Closed in the default model.

1778. MAR08061
   hydroxylated-ebastine [cytosol] → hydroxylated-ebastine [extracellular] Closed in the default model.

1779. MAR08073
   deoxyribose [cytosol] → deoxyribose [extracellular] Closed in the default model.

1780. MAR08079
   2-methylcitrate [cytosol] ⇌ 2-methylcitrate [extracellular]

1781. MAR08080
   3,4-dihydroxyphenylethyleneglycol [cytosol] ⇌ 3,4-dihydroxyphenylethyleneglycol [extracellular]

1782. MAR08095
   norepinephrine sulfate [cytosol] → norepinephrine sulfate [extracellular]

1783. MAR08101
   4-nitrophenyl-sulfate [cytosol] → 4-nitrophenyl-sulfate [extracellular] Closed in the default model.